A KEGG organism pathway
Organism: Geobacter sulfurreducens KN400 (Prokaryotes > Bacteria > Thermodesulfobacteriota > Geobacter)
Projected from a reference pathway through KEGG orthologs, so not all of it need apply to this organism.

Reaction sequence 1:
1. Pyruvate => (S)-2-Acetolactate. (S)-2-Acetolactate + CO2 <=> 2 Pyruvate (R00226, EC 2.2.1.6). Catalysed by acetolactate synthase I/II/III large subunit: ilvB (KN400_1937); acetolactate synthase I/III small subunit: ilvN (KN400_1936).
2. (S)-2-Acetolactate <=> 3-Hydroxy-3-methyl-2-oxobutanoic acid (R05071, EC 1.1.1.86). Catalysed by ketol-acid reductoisomerase: ilvC (KN400_1935).
3. 3-Hydroxy-3-methyl-2-oxobutanoic acid <=> (R)-2,3-Dihydroxy-3-methylbutanoate. (R)-2,3-Dihydroxy-3-methylbutanoate + NADP+ <=> 3-Hydroxy-3-methyl-2-oxobutanoic acid + NADPH + H+ (R04440, EC 1.1.1.86). Catalysed by ketol-acid reductoisomerase: ilvC.
- Alternative to steps 2-3: (S)-2-Acetolactate => (R)-2,3-Dihydroxy-3-methylbutanoate. (R)-2,3-Dihydroxy-3-methylbutanoate + NADP+ <=> (S)-2-Acetolactate + NADPH + H+ (R04439, EC 1.1.1.86). Catalysed by ketol-acid reductoisomerase: ilvC.
4. (R)-2,3-Dihydroxy-3-methylbutanoate => 3-Methyl-2-oxobutanoic acid. (R)-2,3-Dihydroxy-3-methylbutanoate <=> 3-Methyl-2-oxobutanoic acid + H2O (R04441, EC 4.2.1.9). Catalysed by dihydroxy-acid dehydratase: ilvD (KN400_1938).
5. 3-Methyl-2-oxobutanoic acid => L-Valine. L-Valine + 2-Oxoglutarate <=> 3-Methyl-2-oxobutanoic acid + L-Glutamate (R01214, EC 2.6.1.42). Catalysed by branched-chain amino acid aminotransferase: ilvE (KN400_0632).
6. New starting compound: 2-Oxobutanoate => (S)-2-Aceto-2-hydroxybutanoate. Pyruvate + 2-Oxobutanoate <=> (S)-2-Aceto-2-hydroxybutanoate + CO2 (R08648, EC 2.2.1.6). Catalysed by acetolactate synthase I/II/III large subunit: ilvB; acetolactate synthase I/III small subunit: ilvN.
7. (S)-2-Aceto-2-hydroxybutanoate <=> (R)-3-Hydroxy-3-methyl-2-oxopentanoate (R05069, EC 1.1.1.86). Catalysed by ketol-acid reductoisomerase: ilvC.
8. (R)-3-Hydroxy-3-methyl-2-oxopentanoate <=> (R)-2,3-Dihydroxy-3-methylpentanoate. (R)-2,3-Dihydroxy-3-methylpentanoate + NADP+ <=> (R)-3-Hydroxy-3-methyl-2-oxopentanoate + NADPH + H+ (R05068, EC 1.1.1.86). Catalysed by ketol-acid reductoisomerase: ilvC.
9. (R)-2,3-Dihydroxy-3-methylpentanoate => (S)-3-Methyl-2-oxopentanoic acid. (R)-2,3-Dihydroxy-3-methylpentanoate <=> (S)-3-Methyl-2-oxopentanoic acid + H2O (R05070, EC 4.2.1.9). Catalysed by dihydroxy-acid dehydratase: ilvD.
10. (S)-3-Methyl-2-oxopentanoic acid => L-Isoleucine. L-Isoleucine + 2-Oxoglutarate <=> (S)-3-Methyl-2-oxopentanoic acid + L-Glutamate (R02199, EC 2.6.1.42). Catalysed by branched-chain amino acid aminotransferase: ilvE.

Reaction sequence 2:
1. 3-Methyl-2-oxobutanoic acid + Acetyl-CoA => alpha-Isopropylmalate. alpha-Isopropylmalate + CoA <=> Acetyl-CoA + 3-Methyl-2-oxobutanoic acid + H2O (R01213, EC 2.3.3.13). Catalysed by 2-isopropylmalate synthase: cimA (KN400_1821), leuA (KN400_1932).
2. alpha-Isopropylmalate <=> (2R,3S)-3-Isopropylmalate. alpha-Isopropylmalate <=> 2-Isopropylmaleate + H2O (R03968, EC 4.2.1.33). Catalysed by 3-isopropylmalate/(R)-2-methylmalate dehydratase large subunit: leuC (KN400_1929); 3-isopropylmalate/(R)-2-methylmalate dehydratase small subunit: leuD (KN400_1928). Then: (2R,3S)-3-Isopropylmalate <=> 2-Isopropylmaleate + H2O (R04001, EC 4.2.1.33). Catalysed by 3-isopropylmalate/(R)-2-methylmalate dehydratase large subunit: leuC; 3-isopropylmalate/(R)-2-methylmalate dehydratase small subunit: leuD.
3. (2R,3S)-3-Isopropylmalate => 4-Methyl-2-oxopentanoate. (2R,3S)-3-Isopropylmalate + NAD+ <=> (2S)-2-Isopropyl-3-oxosuccinate + NADH + H+ (R04426, EC 1.1.1.85). Catalysed by 3-isopropylmalate dehydrogenase: leuB (KN400_2822). Then: 4-Methyl-2-oxopentanoate + CO2 <=> (2S)-2-Isopropyl-3-oxosuccinate (R01652). Non-enzymatic.

Reaction sequence 3 (genes listed for only part of it):
1. Pyruvate => (R)-2-Methylmalate. Reaction R07399. No gene is listed for this step.
2. (R)-2-Methylmalate => 2-Methylmaleate. (R)-2-Methylmalate <=> 2-Methylmaleate + H2O (R03896, EC 4.2.1.35). Catalysed by 3-isopropylmalate/(R)-2-methylmalate dehydratase large subunit: leuC; 3-isopropylmalate/(R)-2-methylmalate dehydratase small subunit: leuD.
3. 2-Methylmaleate => D-erythro-3-Methylmalate. 2-Methylmaleate + H2O <=> D-erythro-3-Methylmalate (R03898, EC 4.2.1.35). Catalysed by 3-isopropylmalate/(R)-2-methylmalate dehydratase large subunit: leuC; 3-isopropylmalate/(R)-2-methylmalate dehydratase small subunit: leuD.
4. D-erythro-3-Methylmalate => 2-Oxobutanoate. 2-Oxobutanoate + CO2 + NADH + H+ <=> D-erythro-3-Methylmalate + NAD+ (R00994, EC 1.1.1.85). Catalysed by 3-isopropylmalate dehydrogenase: leuB.

Further reactions:
- L-Threonine => 2-Oxobutanoate. L-Threonine <=> 2-Oxobutanoate + Ammonia (R00996, EC 4.3.1.19). Catalysed by threonine dehydratase: tdcB (KN400_0473).
- 3-Methyl-2-oxobutanoic acid <=> L-Valine. L-Valine + Pyruvate <=> 3-Methyl-2-oxobutanoic acid + L-Alanine (R01215, EC 2.6.1.66). Catalysed by alanine-synthesizing transaminase: KN400_0092.
- L-Leucine <=> 4-Methyl-2-oxopentanoate. L-Leucine + 2-Oxoglutarate <=> 4-Methyl-2-oxopentanoate + L-Glutamate (R01090, EC 2.6.1.42). Catalysed by branched-chain amino acid aminotransferase: ilvE.

The pathway described above: Valine, leucine and isoleucine biosynthesis - Geobacter sulfurreducens KN400
KEGG pathway gsk00290
Class: Metabolism > Amino acid metabolism

Modules complete in this genome:
- Valine/isoleucine biosynthesis, pyruvate => valine / 2-oxobutanoate => isoleucine (M00019)
- Isoleucine biosynthesis, threonine => 2-oxobutanoate => isoleucine (M00570)
- Leucine biosynthesis, 2-oxoisovalerate => 2-oxoisocaproate (M00432)
